Thiamine metabolism - Vibrio anguillarum M3
KEGG pathway lag00730
Organism: Vibrio anguillarum M3 (Prokaryotes > Bacteria > other Gammaproteobacteria > Vibrio)
The steps and any description are KEGG's general ones. This genome's genes are matched to them by orthology.
Class: Metabolism > Metabolism of cofactors and vitamins

Thiamine biosynthesis, prokaryotes, AIR (+ DXP/tyrosine) => TMP/TPP (module M00127, complete in this genome):
1) Sulfur-carrier protein => Adenylyl-[sulfur-carrier protein]. Sulfur-carrier protein + ATP <=> Adenylyl-[sulfur-carrier protein] + Diphosphate (R07459, EC 2.7.7.73). Catalysed by sulfur carrier protein ThiS adenylyltransferase: N175_01275.
2) Adenylyl-[sulfur-carrier protein] => Thiocarboxy-[sulfur-carrier protein]. [Enzyme]-S-sulfanylcysteine + Adenylyl-[sulfur-carrier protein] + Reduced acceptor <=> AMP + Thiocarboxy-[sulfur-carrier protein] + [Enzyme]-cysteine + Acceptor (R07461, EC 2.8.1.4). Catalysed by tRNA uracil 4-sulfurtransferase: N175_11145.
3) New starting compound: L-Tyrosine => Iminoglycine. L-Tyrosine + S-Adenosyl-L-methionine + Reduced acceptor <=> Iminoglycine + 4-Cresol + 5'-Deoxyadenosine + L-Methionine + Acceptor (R10246, EC 4.1.99.19). Catalysed by 2-iminoacetate synthase: thiH (N175_01290).
4) 1-Deoxy-D-xylulose 5-phosphate + Iminoglycine + Thiocarboxy-[sulfur-carrier protein] => 2-[(2R,5Z)-2-Carboxy-4-methylthiazol-5(2H)-ylidene]ethyl phosphate. 1-Deoxy-D-xylulose 5-phosphate + Iminoglycine + Thiocarboxy-[sulfur-carrier protein] <=> 2-[(2R,5Z)-2-Carboxy-4-methylthiazol-5(2H)-ylidene]ethyl phosphate + Sulfur-carrier protein + 2 H2O (R10247, EC 2.8.1.10). Catalysed by thiazole synthase: N175_01285.
5) 2-[(2R,5Z)-2-Carboxy-4-methylthiazol-5(2H)-ylidene]ethyl phosphate => 2-(2-Carboxy-4-methylthiazol-5-yl)ethyl phosphate. Reaction R09977. No gene is listed for this step.
6) New starting compound: Aminoimidazole ribotide => 4-Amino-2-methyl-5-(phosphooxymethyl)pyrimidine. Aminoimidazole ribotide + S-Adenosyl-L-methionine <=> 4-Amino-2-methyl-5-(phosphooxymethyl)pyrimidine + 5'-Deoxyadenosine + L-Methionine + Formate + CO (R03472, EC 4.1.99.17). Catalysed by phosphomethylpyrimidine synthase: N175_01265.
7) 4-Amino-2-methyl-5-(phosphooxymethyl)pyrimidine => 4-Amino-5-hydroxymethyl-2-methylpyrimidine diphosphate. ATP + 4-Amino-2-methyl-5-(phosphooxymethyl)pyrimidine <=> ADP + 4-Amino-5-hydroxymethyl-2-methylpyrimidine diphosphate (R04509, EC 2.7.4.7). Catalysed by hydroxymethylpyrimidine/phosphomethylpyrimidine kinase: N175_11625.
8) 4-Amino-5-hydroxymethyl-2-methylpyrimidine diphosphate + 2-(2-Carboxy-4-methylthiazol-5-yl)ethyl phosphate => Thiamin monophosphate. 4-Amino-5-hydroxymethyl-2-methylpyrimidine diphosphate + 2-(2-Carboxy-4-methylthiazol-5-yl)ethyl phosphate <=> Thiamin monophosphate + Diphosphate + CO2 (R10712, EC 2.5.1.3). Catalysed by thiamine-phosphate pyrophosphorylase: N175_01270.
9) Thiamin monophosphate => Thiamin diphosphate. ATP + Thiamin monophosphate <=> ADP + Thiamin diphosphate (R00617, EC 2.7.4.16). Catalysed by thiamine-monophosphate kinase: N175_04670.

Thiamine salvage pathway, HMP/HET => TMP (module M00899, partly present):
1) 5-(2-Hydroxyethyl)-4-methylthiazole => 4-Methyl-5-(2-phosphooxyethyl)thiazole. Reaction R04448. No gene is listed for this step.
2) New starting compound: 4-Amino-5-hydroxymethyl-2-methylpyrimidine => 4-Amino-2-methyl-5-(phosphooxymethyl)pyrimidine. ATP + 4-Amino-5-hydroxymethyl-2-methylpyrimidine <=> ADP + 4-Amino-2-methyl-5-(phosphooxymethyl)pyrimidine (R03471, EC 2.7.1.49). Catalysed by hydroxymethylpyrimidine/phosphomethylpyrimidine kinase: N175_11625.
3) 4-Amino-2-methyl-5-(phosphooxymethyl)pyrimidine => 4-Amino-5-hydroxymethyl-2-methylpyrimidine diphosphate. Reaction R04509 (N175_11625), as in step 7 of module M00127.
4) 4-Amino-5-hydroxymethyl-2-methylpyrimidine diphosphate + 4-Methyl-5-(2-phosphooxyethyl)thiazole => Thiamin monophosphate. 4-Amino-5-hydroxymethyl-2-methylpyrimidine diphosphate + 4-Methyl-5-(2-phosphooxyethyl)thiazole <=> Diphosphate + Thiamin monophosphate (R03223, EC 2.5.1.3). Catalysed by thiamine-phosphate pyrophosphorylase: N175_01270.

Further reactions:
* Thiamin monophosphate => Thiamine. Thiamin monophosphate + H2O <=> Thiamine + Orthophosphate (R02135, EC 3.1.3.100). Catalysed by ribosome biogenesis GTPase / thiamine phosphate phosphatase: N175_14325, N175_18220.
* Thiamin diphosphate => Thiamin monophosphate. Thiamin diphosphate + H2O <=> Thiamin monophosphate + Orthophosphate (R00615, EC 3.6.1.-). Catalysed by ribosome biogenesis GTPase / thiamine phosphate phosphatase: N175_14325, N175_18220.
* Thiamin diphosphate => Thiamin triphosphate. Thiamin diphosphate + ADP <=> Thiamin triphosphate + AMP (R11319, EC 2.7.4.3). Catalysed by adenylate kinase: adk (N175_10660).
* D-Glyceraldehyde 3-phosphate + Pyruvate => 1-Deoxy-D-xylulose 5-phosphate. Pyruvate + D-Glyceraldehyde 3-phosphate <=> 1-Deoxy-D-xylulose 5-phosphate + CO2 (R05636, EC 2.2.1.7). Catalysed by 1-deoxy-D-xylulose-5-phosphate synthase: N175_11175.
* [Enzyme]-cysteine + L-Cysteine => [Enzyme]-S-sulfanylcysteine. [Enzyme]-cysteine + L-Cysteine <=> [Enzyme]-S-sulfanylcysteine + L-Alanine (R07460, EC 2.8.1.7). Catalysed by cysteine desulfurase: N175_11725.

Compounds on the reference map, across all species:
NAD+; Pyridoxal phosphate; Pyruvate; Glycine; Thiamin diphosphate; L-Tyrosine; L-Cysteine; D-Glyceraldehyde 3-phosphate; Thiamine; Thiamin monophosphate; 4-Amino-5-hydroxymethyl-2-methylpyrimidine; Thiamine acetic acid; Thiamin triphosphate; Aminoimidazole ribotide; 5-(2-Hydroxyethyl)-4-methylthiazole; 4-Methyl-5-(2-phosphooxyethyl)thiazole; 4-Amino-2-methyl-5-(phosphooxymethyl)pyrimidine; 4-Amino-5-hydroxymethyl-2-methylpyrimidine diphosphate; Thiamine aldehyde; 1-Deoxy-D-xylulose 5-phosphate; Iminoglycine; Sulfur-carrier protein; [Enzyme]-cysteine; [Enzyme]-S-sulfanylcysteine; Adenylyl-[sulfur-carrier protein]; Thiocarboxy-[sulfur-carrier protein]; N-Formyl-4-amino-5-aminomethyl-2-methylpyrimidine; 2-[(2R,5Z)-2-Carboxy-4-methylthiazol-5(2H)-ylidene]ethyl phosphate; 2-(2-Carboxy-4-methylthiazol-5-yl)ethyl phosphate; 4-Amino-5-aminomethyl-2-methylpyrimidine; ADP-5-ethyl-4-methylthiazole-2-carboxylate

Modules complete in this genome:
* Thiamine biosynthesis, prokaryotes, AIR (+ DXP/tyrosine) => TMP/TPP (M00127)

Related pathways:
* Glycolysis / Gluconeogenesis; Purine metabolism; Glycine, serine and threonine metabolism; Cysteine and methionine metabolism; Phenylalanine, tyrosine and tryptophan biosynthesis; Vitamin B6 metabolism
